Pathway: Valine, leucine and isoleucine degradation - Dolichospermum sp. DL01
KEGG pathway doc00280
Organism: Dolichospermum sp. DL01 (Prokaryotes > Bacteria > Cyanobacteriota > Dolichospermum)
Genes are placed on KEGG's reference pathway by orthology. The organism may not use every step.
Only part of this genome's gene assignments is listed here.
Class: Metabolism > Amino acid metabolism

Reactions
Enzyme N6-(dihydrolipoyl)lysine => Enzyme N6-(lipoyl)lysine. Enzyme N6-(dihydrolipoyl)lysine + NAD+ <=> Enzyme N6-(lipoyl)lysine + NADH + H+ (R07618, EC 1.8.1.4). Catalysed by dihydrolipoyl dehydrogenase: lpdA (HEQ26_06335).
